curated_model_2017_09_19_11:19:20 (gulermalaria/iPfal17_curation): Exchange/demand reaction
Organism: an organism or community that the file does not name
83 reactions.
The model file names no subsystems; reactions are grouped by the subsystem or pathway that their identifiers have in BiGG, VMH, KEGG or MetaCyc, so a group may be only a fragment of its pathway.

Boundary reactions, extracellular, both ways: 4_Aminobutanoate; Acetate; Acetaldehyde; Adenine; Adenosine; 2_Oxoglutarate; L_Alanine; L_Arginine; L_Asparagine; L_Aspartate; Choline; Citrate; CO2; L_Cysteine; Cytidine; Deoxyadenosine; Deoxycytidine; Dodecanoate n C120; Deoxyguanosine; Deoxyinosine; Deoxyuridine; Ethanolamine; Fe2; Formate; D_Fructose; Fumarate; D Glucose 6 phosphate; D_Glucosamine; L_Glutamine; L_Glutamate; Glycine; Glycerol; Guanosine; Oxidized_glutathione; Reduced_glutathione; Guanine; H; H2O; Hydrogen_peroxide; Hexadecanoate n C160; L_Histidine; Hypoxanthine; L_Isoleucine; myo_Inositol; Inosine; D_Lactate; L_Leucine; L_Lysine; L_Malate; Maltose; D_Mannose; L_Methionine; Nicotinate; Ammonium; Nitric_oxide; Nitrite; Nitrate; O2; octadecanoate n C180; octadecenoate n C181; Ornithine; L_Phenylalanine; Phosphate; R_Pantothenate; L_Proline; Putrescine; D_Sorbitol; L_Serine; Sulfate; Spermidine; Succinate; Thiamin; L_Threonine; L_Tryptophan; tetradecanoate n C140; L_Tyrosine; Uracil; Urea; Uridine; L_Valine; Xanthine; Xanthosine.
Boundary reactions, extracellular, enters the system: Pyruvate.